Fatty acid elongation in Shewanella oneidensis
Subsystem of Shewanella_oneidensis_MR-1_SEED_model (cshenry/fba_tools), a genome-scale metabolic model of Shewanella oneidensis. It holds 20 reactions and 9 genes.
The model file names no subsystems; reactions are grouped by the subsystem or pathway that their identifiers have in BiGG, VMH, KEGG or MetaCyc, so a group may be only a fragment of its pathway.

1. (S)-3-Hydroxyhexadecanoyl-CoA:NAD+ oxidoreductase (rxn03239_c0), EC 1.1.1.211, 1.1.1.35
   NAD + (S)-3-Hydroxyhexadecanoyl-CoA <=> NADH + H+ + 3-Oxopalmitoyl-CoA  (cytosol_0)
   Genes: (fig|211586.9.peg.1512 and (fig|211586.9.peg.2780 or fig|211586.9.peg.21)) or (fig|211586.9.peg.2780 or fig|211586.9.peg.21)

2. myristoyl-CoA:acetylCoA C-myristoyltransferase (rxn02804_c0), EC 2.3.1.155, 2.3.1.16
   Acetyl-CoA + Myristoyl-CoA <=> CoA + 3-Oxopalmitoyl-CoA  (cytosol_0)
   Genes: fig|211586.9.peg.1509 or (fig|211586.9.peg.20 or fig|211586.9.peg.2781)

3. Hexanoyl-CoA:acetyl-CoA C-acyltransferase (rxn03248_c0), EC 2.3.1.16
   Acetyl-CoA + Hexanoyl-CoA <=> CoA + 3-Oxooctanoyl-CoA  (cytosol_0)
   Genes: fig|211586.9.peg.1509 or (fig|211586.9.peg.20 or fig|211586.9.peg.2781)

4. (S)-Hydroxyoctanoyl-CoA:NAD+ oxidoreductase (rxn03246_c0), EC 1.1.1.211, 1.1.1.35
   NAD + (S)-Hydroxyoctanoyl-CoA <=> NADH + H+ + 3-Oxooctanoyl-CoA  (cytosol_0)
   Genes: (fig|211586.9.peg.1512 and (fig|211586.9.peg.2780 or fig|211586.9.peg.21)) or (fig|211586.9.peg.2780 or fig|211586.9.peg.21)

5. (S)-Hydroxydecanoyl-CoA hydro-lyase (rxn03245_c0), EC 4.2.1.17, 4.2.1.74
   (S)-Hydroxydecanoyl-CoA <=> H2O + (2E)-Decenoyl-CoA  (cytosol_0)
   Genes: fig|211586.9.peg.2780 or fig|211586.9.peg.525 or fig|211586.9.peg.3513 or fig|211586.9.peg.21

6. (S)-3-Hydroxydodecanoyl-CoA hydro-lyase (rxn02911_c0), EC 4.2.1.17, 4.2.1.74
   (S)-3-Hydroxydodecanoyl-CoA <=> H2O + (2E)-Dodecenoyl-CoA  (cytosol_0)
   Genes: fig|211586.9.peg.2780 or fig|211586.9.peg.21 or fig|211586.9.peg.3513 or fig|211586.9.peg.525

7. (S)-3-Hydroxytetradecanoyl-CoA:NAD+ oxidoreductase (rxn06777_c0), EC 1.1.1.211, 1.1.1.35
   NAD + (S)-3-Hydroxytetradecanoyl-CoA <=> NADH + H+ + 3-Oxotetradecanoyl-CoA  (cytosol_0)
   Genes: ((fig|211586.9.peg.21 or fig|211586.9.peg.2780) and fig|211586.9.peg.1512) or (fig|211586.9.peg.21 or fig|211586.9.peg.2780)

8. Lauroyl-CoA:acetyl-CoA C-acyltransferase (rxn06510_c0), EC 2.3.1.16
   Acetyl-CoA + Lauroyl-CoA <=> CoA + 3-Oxotetradecanoyl-CoA  (cytosol_0)
   Genes: fig|211586.9.peg.1509 or (fig|211586.9.peg.20 or fig|211586.9.peg.2781)

9. (S)-3-Hydroxyhexadecanoyl-CoA hydro-lyase (rxn03240_c0), EC 4.2.1.17, 4.2.1.74
   (S)-3-Hydroxyhexadecanoyl-CoA <=> H2O + (2E)-Hexadecenoyl-CoA  (cytosol_0)
   Genes: fig|211586.9.peg.2780 or fig|211586.9.peg.525 or fig|211586.9.peg.3513 or fig|211586.9.peg.21

10. (S)-Hydroxydecanoyl-CoA:NAD+ oxidoreductase (rxn03244_c0), EC 1.1.1.211, 1.1.1.35
   NAD + (S)-Hydroxydecanoyl-CoA <=> NADH + H+ + 3-Oxodecanoyl-CoA  (cytosol_0)
   Genes: ((fig|211586.9.peg.21 or fig|211586.9.peg.2780) and fig|211586.9.peg.1512) or (fig|211586.9.peg.2780 or fig|211586.9.peg.21)

11. Octanoyl-CoA:acetyl-CoA C-acyltransferase (rxn02680_c0), EC 2.3.1.16
   Acetyl-CoA + Octanoyl-CoA <=> CoA + 3-Oxodecanoyl-CoA  (cytosol_0)
   Genes: fig|211586.9.peg.1509 or (fig|211586.9.peg.20 or fig|211586.9.peg.2781)

12. (S)-Hydroxyoctanoyl-CoA hydro-lyase (rxn03247_c0), EC 4.2.1.17, 4.2.1.74
   (S)-Hydroxyoctanoyl-CoA <=> H2O + (2E)-Octenoyl-CoA  (cytosol_0)
   Genes: fig|211586.9.peg.21 or fig|211586.9.peg.3513 or fig|211586.9.peg.525 or fig|211586.9.peg.2780

13. Decanoyl-CoA:acetyl-CoA C-acyltransferase (rxn03243_c0), EC 2.3.1.16
   Acetyl-CoA + Decanoyl-CoA <=> CoA + 3-Oxododecanoyl-CoA  (cytosol_0)
   Genes: fig|211586.9.peg.1509 or (fig|211586.9.peg.2781 or fig|211586.9.peg.20)

14. (S)-3-Hydroxydodecanoyl-CoA:NAD+ oxidoreductase (rxn03242_c0), EC 1.1.1.211, 1.1.1.35
   NAD + (S)-3-Hydroxydodecanoyl-CoA <=> NADH + H+ + 3-Oxododecanoyl-CoA  (cytosol_0)
   Genes: (fig|211586.9.peg.1512 and (fig|211586.9.peg.21 or fig|211586.9.peg.2780)) or (fig|211586.9.peg.2780 or fig|211586.9.peg.21)

15. (3S)-3-Hydroxyacyl-CoA:NAD+ oxidoreductase (rxn06037_c0), EC 1.1.1.-, 1.1.1.211, 1.1.1.35
   NAD + (S)-3-Hydroxyacyl-CoA <=> NADH + H+ + 3-Oxoacyl-CoA  (cytosol_0)
   Genes: fig|211586.9.peg.2780 or fig|211586.9.peg.21

16. (S)-Hydroxyhexanoyl-CoA:NAD+ oxidoreductase (rxn03249_c0), EC 1.1.1.211, 1.1.1.35
   NAD + (S)-Hydroxyhexanoyl-CoA <=> NADH + H+ + 3-Oxohexanoyl-CoA  (cytosol_0)
   Genes: (fig|211586.9.peg.1512 and (fig|211586.9.peg.21 or fig|211586.9.peg.2780)) or (fig|211586.9.peg.21 or fig|211586.9.peg.2780)

17. butanoyl CoA acetyl CoA C butanoyltransferase (rxn00874_c0), EC 2.3.1.16, 2.3.1.9
   Acetyl-CoA + Butyryl-CoA <=> CoA + 3-Oxohexanoyl-CoA  (cytosol_0)
   Genes: fig|211586.9.peg.1509 or (fig|211586.9.peg.2781 or fig|211586.9.peg.20) or (fig|211586.9.peg.20 or fig|211586.9.peg.2781)

18. Palmitoyl-CoA hydrolase (rxn00943_c0), EC 3.1.2.2, 3.1.2.22
   H2O + Palmitoyl-CoA <=> CoA + H+ + Palmitate  (cytosol_0)
   Genes: fig|211586.9.peg.77

19. (S)-3-Hydroxytetradecanoyl-CoA hydro-lyase (rxn03241_c0), EC 4.2.1.17, 4.2.1.74
   (S)-3-Hydroxytetradecanoyl-CoA <=> H2O + (2E)-Tetradecenoyl-CoA  (cytosol_0)
   Genes: fig|211586.9.peg.3513 or fig|211586.9.peg.21 or fig|211586.9.peg.525 or fig|211586.9.peg.2780

20. (S)-Hydroxyhexanoyl-CoA hydro-lyase (rxn03250_c0), EC 4.2.1.-, 4.2.1.17, 4.2.1.74
   (S)-Hydroxyhexanoyl-CoA => (2E)-Hexenoyl-CoA + H2O  (cytosol_0)
   Genes: unknown gene